# Cardiolipin Biosynthesis CL(20:4(5Z,8Z,11Z,14Z)/14:0/20:3(11Z,14Z,17Z)/22:5(7Z,10Z,13Z,16Z,19Z)) (SMP0229283)

Organism: Homo sapiens
Category: Metabolite Pathway / Metabolic

## Summary
Cardiolipin (CL) is an important component of the inner mitochondrial membrane where it constitutes about 20% of the total lipid composition. It is essential for the optimal function of numerous enzymes that are involved in mitochondrial energy metabolism (Wikipedia). Cardiolipin biosynthesis occurs mainly in the mitochondria, but there also exists an alternative synthesis route for CDP-diacylglycerol that takes place in the endoplasmic reticulum. This second route may supplement this pathway. All membrane-localized enzymes are coloured dark green in the image. First, dihydroxyacetone phosphate (or glycerone phosphate) from glycolysis is used by the cytosolic enzyme glycerol-3-phosphate dehydrogenase [NAD(+)] to synthesize sn-glycerol 3-phosphate. Second, the mitochondrial outer membrane enzyme glycerol-3-phosphate acyltransferase esterifies an acyl-group to the sn-1 position of sn-glycerol 3-phosphate to form 1-acyl-sn-glycerol 3-phosphate (lysophosphatidic acid or LPA). Third, the enzyme 1-acyl-sn-glycerol-3-phosphate acyltransferase converts LPA into phosphatidic acid (PA or 1,2-diacyl-sn-glycerol 3-phosphate) by esterifying an acyl-group to the sn-2 position of the glycerol backbone. PA is then transferred to the inner mitochondrial membrane to continue cardiolipin synthesis. Fourth, magnesium-dependent phosphatidate cytidylyltransferase catalyzes the conversion of PA into CDP-diacylglycerol. Fifth, CDP-diacylglycerol--glycerol-3-phosphate 3-phosphatidyltransferase synthesizes phosphatidylglycerophosphate (PGP). Sixth, phosphatidylglycerophosphatase and protein-tyrosine phosphatase dephosphorylates PGP to form phosphatidylglycerol (PG). Last, cardiolipin synthase catalyzes the synthesis of cardiolipin by transferring a phosphatidyl group from a second CDP-diacylglycerol to PG. It requires a divalent metal cation cofactor.

## Reactions among these elements
1. Dihydroxyacetone phosphate + NADH => Glycerol 3-phosphate + NAD; catalysed by Glycerol-3-phosphate dehydrogenase [NAD(+)], cytoplasmic (GPD1)
2. Arachidonyl-CoA + Glycerol 3-phosphate => Coenzyme A + LysoPA(20:4(5Z,8Z,11Z,14Z)/0:0); catalysed by Glycerol-3-phosphate acyltransferase (GPAM)

## Proteins
Glycerol-3-phosphate dehydrogenase [NAD(+)], cytoplasmic (GPD1, P21695); 1-Acyl-sn-glycerol-3-phosphate acyltransferase epsilon (AGPAT5, Q9NUQ2); Phosphatidate cytidylyltransferase 2 (CDS2, O95674); CDP-diacylglycerol--glycerol-3-phosphate 3-phosphatidyltransferase, mitochondrial (PGS1, Q32NB8); Phosphatidylglycerophosphatase and protein-tyrosine phosphatase 1 (PTPMT1, Q8WUK0); Cardiolipin synthase (CRLS1, Q9UJA2); Glycerol-3-phosphate acyltransferase

## Genes in the diagram
GPAM

## Metabolites
Arachidonyl-CoA; Coenzyme A; Cytidine monophosphate; Cytidine triphosphate; Dihydroxyacetone phosphate; Glycerol 3-phosphate; Hydrogen Ion; LysoPA(20:4(5Z,8Z,11Z,14Z)/0:0); NAD; NADH; PA(20:4(5Z,8Z,11Z,14Z)/14:0); PG(16:0/16:0); Phosphate; Pyrophosphate; Tetradecanoyl-CoA ; Water

## References
PMID 16678169, PMID 21173190, PMID 22409430, PMID 18238778, PMID 16460752, PMID 24549054, PMID 7772607, PMID 14702039, PMID 17974005